lotaustralin degradation in [Clostridium] innocuum
Subsystem of Clostridium_innocuum_HFG2 (aitorres2/Analysis-of-Metabolic-Interactions-in-a-Synthetic-Consortium-Including-Butyrogenic-Gut-Microbes), a genome-scale metabolic model of [Clostridium] innocuum. It holds 15 reactions and 4 genes.

1. cellobiose glucohydrolase (rxn00020_c0), EC 3.2.1.21
   H2O + CELB -> 2 beta-D-Glucose  (cytosol)
   Genes: contig_19_57148_55733 or contig_43_78199_76838 or contig_60_10145_11593 or contig_7_20064_18694

2. cellobiose glucohydrolase (rxn00222_c0), EC 3.2.1.21
   H2O + CELB -> 2 D-Glucose  (cytosol)
   Genes: contig_19_57148_55733 or contig_43_78199_76838 or contig_60_10145_11593 or contig_7_20064_18694

3. beta-glucosidase (methyl-alpha-D-glucoside) (rxn09978_c0), EC 3.2.1.21
   H2O + alpha-Methyl-D-glucoside <-> D-Glucose + Methanol  (cytosol)
   Genes: contig_19_57148_55733 or contig_43_78199_76838 or contig_60_10145_11593 or contig_7_20064_18694

4. beta-glucosidase (rxn09979_c0), EC 3.2.1.21
   H2O + beta-Methylglucoside <-> D-Glucose + Methanol  (cytosol)
   Genes: contig_19_57148_55733 or contig_43_78199_76838 or contig_60_10145_11593 or contig_7_20064_18694

5. beta-D-Glucosyl-2-coumarinate glucohydrolase (rxn03402_c0), EC 3.2.1.21
   H2O + beta-D-Glucosyl-2-coumarinate -> D-Glucose + 2-Coumarinate  (cytosol)
   Genes: contig_19_57148_55733 or contig_43_78199_76838 or contig_60_10145_11593 or contig_7_20064_18694

6. D-Glucoside glucohydrolase (rxn06403_c0), EC 3.2.1.21
   H2O + D-Glucoside -> D-Glucose + ROH  (cytosol)
   Genes: contig_19_57148_55733 or contig_43_78199_76838 or contig_60_10145_11593 or contig_7_20064_18694

7. Cyanoglycoside glucohydrolase (rxn06823_c0), EC 3.2.1.21
   H2O + Cyanoglycoside -> D-Glucose + Cyanohydrin  (cytosol)
   Genes: contig_19_57148_55733 or contig_43_78199_76838 or contig_60_10145_11593 or contig_7_20064_18694

8. cellobiose glucohydrolase (rxn15007_c0), EC 3.2.1.21
   H2O + beta-Cellobiose -> 2 beta-D-Glucose  (cytosol)
   Genes: contig_19_57148_55733 or contig_43_78199_76838 or contig_60_10145_11593 or contig_7_20064_18694

9. cellobiose glucohydrolase (rxn15033_c0), EC 3.2.1.21
   H2O + alpha-Cellobiose -> 2 ALPHA-D-GLUCOSE  (cytosol)
   Genes: contig_19_57148_55733 or contig_43_78199_76838 or contig_60_10145_11593 or contig_7_20064_18694

10. Cyanoglycoside glucohydrolase (rxn15501_c0), EC 3.2.1.21
   H2O + Cyanoglycoside -> beta-D-Glucose + Cyanohydrin  (cytosol)
   Genes: contig_19_57148_55733 or contig_43_78199_76838 or contig_60_10145_11593 or contig_7_20064_18694

11. Cyanoglycoside glucohydrolase (rxn15502_c0), EC 3.2.1.21
   H2O + Cyanoglycoside -> Cyanohydrin + ALPHA-D-GLUCOSE  (cytosol)
   Genes: contig_19_57148_55733 or contig_43_78199_76838 or contig_60_10145_11593 or contig_7_20064_18694

12. beta-D-Glucosyl-2-coumarinate glucohydrolase (rxn15505_c0), EC 3.2.1.21
   H2O + beta-D-Glucosyl-2-coumarinate -> beta-D-Glucose + 2-Coumarinate  (cytosol)
   Genes: contig_19_57148_55733 or contig_43_78199_76838 or contig_60_10145_11593 or contig_7_20064_18694

13. beta-D-Glucosyl-2-coumarinate glucohydrolase (rxn15506_c0), EC 3.2.1.21
   H2O + beta-D-Glucosyl-2-coumarinate -> 2-Coumarinate + ALPHA-D-GLUCOSE  (cytosol)
   Genes: contig_19_57148_55733 or contig_43_78199_76838 or contig_60_10145_11593 or contig_7_20064_18694

14. 1,4-beta-D-Glucan glucohydrolase (rxn15575_c0), EC 3.2.1.21
   H2O + Cellulose -> beta-D-Glucose  (cytosol)
   Genes: contig_19_57148_55733 or contig_43_78199_76838 or contig_60_10145_11593 or contig_7_20064_18694

15. Extracellular cellulose degradation (rxn90112_c0), EC 3.2.1.21
   499 H2O + Cellulose-e0 -> 500 D-Glucose  (extracellular space)
   Genes: contig_19_57148_55733 or contig_43_78199_76838 or contig_60_10145_11593 or contig_7_20064_18694